AGORA2 Ruminococcus bicirculans ERR1022350: Pyrimidine catabolism
Organism: Ruminococcus bicirculans ERR1022350
4 reactions and 5 genes.

1. DCMP Deaminase, EC 3.5.4.12
   dCMP + H2O + H+ ⇌ dUMP + Ammonium  (cytosol)
   Genes: ERR1022350.contigs.RAST.CDS.1369

2. DUTP Diphosphatase, EC 3.6.1.-, 3.6.1.23, 3.6.1.9
   dUTP + H2O → dUMP + H+ + Diphosphate  (cytosol)
   Genes: ERR1022350.contigs.RAST.CDS.1139 or ERR1022350.contigs.RAST.CDS.612

3. Pyrimidine-Nucleoside Phosphorylase (Uracil), EC 2.4.2.2, 2.4.2.3
   phosphate + Uridine ⇌ alpha-D-Ribose 1-phosphate + uracil  (cytosol)
   Genes: ERR1022350.contigs.RAST.CDS.2886

4. P1,P4-Bis(5-nucleosyl)-tetraphosphate nucleotidohydrolase, EC 3.6.1.17
   H2O + P1,P4-Bis(5-uridyl) tetraphosphate; UppppU ⇌ 2 H+ + UMP + UTP  (cytosol)
   Genes: ERR1022350.contigs.RAST.CDS.843